Ubiquinone and other terpenoid-quinone biosynthesis in Helicobacter pylori Hp H 19
Subsystem of AGORA2 Helicobacter pylori Hp H 19, a genome-scale metabolic model of Helicobacter pylori Hp H 19, version 2.01. It holds 19 reactions and 8 genes.
Reactions are grouped by the subsystem they have in other AGORA2 strains.

1. S-adenosylmethione:2-demthylmenaquinone methyltransferase (menaquinone 8)
   2-Demethylmenaquinone 8 + S-Adenosyl-L-methionine <-> S-Adenosyl-L-homocysteine + H+ + Menaquinone 8  (cytoplasm)
   Genes: 992066.3.87.peg

2. Chorismate dehydratase
   chorismate -> 3-[(1-Carboxyvinyl)oxy]benzoate + H2O  (cytoplasm)
   Genes: 992066.3.1100.peg

3. Aminodeoxyfutalosine synthase
   3-[(1-Carboxyvinyl)oxy]benzoate + S-Adenosyl-L-methionine + H2O -> 6-Amino-6-deoxyfutalosine + Bicarbonate + L-methionine  (cytoplasm)
   Genes: 992066.3.966.peg

4. Aminodeoxyfutalosine deaminase
   6-Amino-6-deoxyfutalosine + H2O -> Futalosinate + Ammonium  (cytoplasm)
   Genes: 992066.3.307.peg

5. Futalosine hydrolase
   Futalosinate + H2O -> Dehypoxanthine futalosinate + Hypoxanthine  (cytoplasm)
   Genes: 992066.3.307.peg

6. Dehypoxanthine futalosine:S-adenosyl-L-methionine oxidoreductase (cyclizing)
   S-Adenosyl-L-methionine + Dehypoxanthine futalosinate -> Cyclic dehypoxanthine futalosine + 5-Deoxyadenosine + H+ + L-methionine  (cytoplasm)
   Genes: 992066.3.968.peg

7. 1,4-dihydroxy-6-naphthoate synthase (predicted reaction)
   Cyclic dehypoxanthine futalosine -> 1,4-dihydroxy-6-naphthoate + D-Glyceraldehyde  (cytoplasm)
   Genes: 992066.3.371.peg

8. 1,4-dihydroxy-6-naphthoate octaprenyltransferase (predicted reaction)
   1,4-dihydroxy-6-naphthoate + H+ + all-trans-Octaprenyl diphosphate -> 2-Demethylmenaquinol 8 + CO2 + Diphosphate  (cytoplasm)
   Genes: 992066.3.750.peg or 992066.3.1600.peg

9. S-adenosylmethione:2-demthylmenaquinole methyltransferase (menaquinone 8), EC 2.1.1.163
   2-Demethylmenaquinol 8 + S-Adenosyl-L-methionine -> S-Adenosyl-L-homocysteine + H+ + Menaquinol 8  (cytoplasm)

10. Aminodeoxyfutalosine nucleosidase
   6-Amino-6-deoxyfutalosine + H2O -> Adenine + Dehypoxanthine futalosinate + H+  (cytoplasm)
   Genes: 992066.3.307.peg

11. Chorismate pyruvate lyase, EC 4.1.3.40
   chorismate -> 4-hydroxybenzoate + Pyruvate  (cytoplasm)

12. Hydroxybenzoate octaprenyltransferase, EC 2.5.1.39
   4-hydroxybenzoate + all-trans-Octaprenyl diphosphate -> 3-Octaprenyl-4-hydroxybenzoate + Diphosphate  (cytoplasm)

13. Octaprenyl-hydroxybenzoate decarboxylase, EC 4.1.1.-
   3-Octaprenyl-4-hydroxybenzoate + H+ -> 2-Octaprenylphenol + CO2  (cytoplasm)

14. 2-Octaprenylphenol hydroxylase (anaerobic)
   2-Octaprenylphenol + 2 ATP + 3 H2O + NAD+ -> 2-Octaprenyl-6-hydroxyphenol + 2 ADP + 3 H+ + NADH + 2 phosphate  (cytoplasm)

15. 2-octaprenyl-6-hydroxyphenol methylase, EC 2.1.1.222, 2.1.1.64
   2-Octaprenyl-6-hydroxyphenol + S-Adenosyl-L-methionine -> 2-Octaprenyl-6-methoxyphenol + S-Adenosyl-L-homocysteine + H+  (cytoplasm)

16. 2-octaprenyl-6-methoxyphenol hydroxylase (anaerobic), EC 1.14.13.-
   2-Octaprenyl-6-methoxyphenol + 2 ATP + 3 H2O + NAD+ -> 2-Octaprenyl-6-methoxy-1,4-benzoquinol + 2 ADP + 3 H+ + NADH + 2 phosphate  (cytoplasm)

17. 2-Octaprenyl-6-methoxy-benzoquinol methylase, EC 2.1.1.201
   2-Octaprenyl-6-methoxy-1,4-benzoquinol + S-Adenosyl-L-methionine -> 2-Octaprenyl-3-methyl-6-methoxy- 1,4-benzoquinol + S-Adenosyl-L-homocysteine + H+  (cytoplasm)

18. 2-Octaprenyl-3-methyl-6-methoxy-1,4-benzoquinol hydroxylase (anaerobic), EC 1.14.13.-
   2-Octaprenyl-3-methyl-6-methoxy- 1,4-benzoquinol + 2 ATP + 3 H2O + NAD+ -> 2-Octaprenyl-3-methyl-5-hydroxy-6-methoxy-1,4-benzoquinol + 2 ADP + 3 H+ + NADH + 2 phosphate  (cytoplasm)

19. 3-Dimethylubiquinonol 3-methyltransferase, EC 2.1.1.64
   2-Octaprenyl-3-methyl-5-hydroxy-6-methoxy-1,4-benzoquinol + S-Adenosyl-L-methionine -> S-Adenosyl-L-homocysteine + H+ + Ubiquinol-8  (cytoplasm)